Cardiolipin Biosynthesis CL(8:0/14:0/a-21:0/i-22:0) (SMP0230364)

Organism: Homo sapiens
Category: Metabolite Pathway / Metabolic

Reactions among these elements:
1. Dihydroxyacetone phosphate + NADH => Glycerol 3-phosphate + NAD; catalyst: Glycerol-3-phosphate dehydrogenase [NAD(+)], cytoplasmic (GPD1)
2. Octanoyl-CoA + Glycerol 3-phosphate => Coenzyme A + LysoPA(8:0/0:0); catalyst: Glycerol-3-phosphate acyltransferase (GPAM)
3. LysoPA(8:0/0:0) + Tetradecanoyl-CoA  => Coenzyme A + PA(8:0/14:0); catalyst: 1-Acyl-sn-glycerol-3-phosphate acyltransferase epsilon

Proteins:
Glycerol-3-phosphate dehydrogenase [NAD(+)], cytoplasmic (GPD1, P21695); 1-Acyl-sn-glycerol-3-phosphate acyltransferase epsilon (AGPAT5, Q9NUQ2); Phosphatidate cytidylyltransferase 2 (CDS2, O95674); CDP-diacylglycerol--glycerol-3-phosphate 3-phosphatidyltransferase, mitochondrial (PGS1, Q32NB8); Phosphatidylglycerophosphatase and protein-tyrosine phosphatase 1 (PTPMT1, Q8WUK0); Cardiolipin synthase (CRLS1, Q9UJA2); Glycerol-3-phosphate acyltransferase

Genes in the diagram:
GPAM

Metabolites:
CDP-DG(a-21:0/i-22:0); Coenzyme A; Cytidine monophosphate; Cytidine triphosphate; Dihydroxyacetone phosphate; Glycerol 3-phosphate; Hydrogen Ion; LysoPA(8:0/0:0); NAD; NADH; Octanoyl-CoA; PA(8:0/14:0); PG(16:0/16:0); Phosphate; Pyrophosphate; Tetradecanoyl-CoA ; Water

Summary:
Cardiolipin (CL) is an important component of the inner mitochondrial membrane where it constitutes about 20% of the total lipid composition. It is essential for the optimal function of numerous enzymes that are involved in mitochondrial energy metabolism (Wikipedia). Cardiolipin biosynthesis occurs mainly in the mitochondria, but there also exists an alternative synthesis route for CDP-diacylglycerol that takes place in the endoplasmic reticulum. This second route may supplement this pathway. All membrane-localized enzymes are coloured dark green in the image. First, dihydroxyacetone phosphate (or glycerone phosphate) from glycolysis is used by the cytosolic enzyme glycerol-3-phosphate dehydrogenase [NAD(+)] to synthesize sn-glycerol 3-phosphate. Second, the mitochondrial outer membrane enzyme glycerol-3-phosphate acyltransferase esterifies an acyl-group to the sn-1 position of sn-glycerol 3-phosphate to form 1-acyl-sn-glycerol 3-phosphate (lysophosphatidic acid or LPA). Third, the enzyme 1-acyl-sn-glycerol-3-phosphate acyltransferase converts LPA into phosphatidic acid (PA or 1,2-diacyl-sn-glycerol 3-phosphate) by esterifying an acyl-group to the sn-2 position of the glycerol backbone. PA is then transferred to the inner mitochondrial membrane to continue cardiolipin synthesis. Fourth, magnesium-dependent phosphatidate cytidylyltransferase catalyzes the conversion of PA into CDP-diacylglycerol. Fifth, CDP-diacylglycerol--glycerol-3-phosphate 3-phosphatidyltransferase synthesizes phosphatidylglycerophosphate (PGP). Sixth, phosphatidylglycerophosphatase and protein-tyrosine phosphatase dephosphorylates PGP to form phosphatidylglycerol (PG). Last, cardiolipin synthase catalyzes the synthesis of cardiolipin by transferring a phosphatidyl group from a second CDP-diacylglycerol to PG. It requires a divalent metal cation cofactor.

References:
PMID 16678169, PMID 21173190, PMID 22409430, PMID 16460752, PMID 24549054, PMID 7772607, PMID 14702039, PMID 17974005